iJDZ836 (Fxe/biomodels): Transport (part 1 of 2)
Organism: Neurospora crassa OR74A
376 reactions and 171 genes.
The model file names no subsystems; reactions are grouped by the subsystem or pathway that their identifiers have in BiGG, VMH, KEGG or MetaCyc, so a group may be only a fragment of its pathway.

reaction | equation | compartment | EC | gene rule | PMID
RXN2T-45-67-45-L2R-91-CCO-45-PM-45-FUNGI-93 | beta-D-fructofuranose [z8] -> beta-D-fructofuranose [z0] | several | - | - | -
L-45-KYNURENINE-45-TRANS-45-RXN-45-R2L | kynurenine [z8] -> generated O [cytosol] | several | - | - | -
NITRATE-45-TRANS-45-RXN-45-L2R | generated O [cytosol] <-> nitrate [z8] | several | - | - | -
TRANS-45-RXN2T-45-71-45-L2R-91-CCO-45-PM-45-FUNGI-93 | nitrate [z8] -> nitrate [z0] | several | - | nit-10 | -
TRANS-45-RXN2T-45-261-45-L2R-91-CCO-45-EXTRACELLULAR-93 | generated O [cytosol] -> xylitol [z8] | several | - | none (spontaneous) | -
XYLITOL-45-TRANS-45-RXN-45-R2L | xylitol [z8] -> generated O [cytosol] | several | - | - | -
Pi-45-TRANS-45-RXN-45-L2R | generated O [cytosol] <-> phosphate [z8] | several | - | - | -
SULFATE-45-TRANS-45-RXN-45-L2R | generated O [cytosol] <-> sulfate [z8] | several | - | - | -
TRANS-45-RXN2T-45-43-45-L2R-91-CCO-45-PM-45-FUNGI-93 | H+ [z8] + sulfate [z8] -> H+ [z0] + sulfate [z0] | several | - | cys-14 or NCU03235 | -
OXYGEN-45-MOLECULE-45-TRANS-45-RXN-45-L2R | generated O [cytosol] <-> oxygen [z8] | several | - | - | -
RXN-45-11811-45-L2R-91-CCO-45-MIT-93 | generated O [cytosol] <-> ammonia [z6] + H2O [z6] | several | - | none (spontaneous) | -
CL-45--45-TRANS-45-RXN-45-L2R | generated O [cytosol] <-> chloride [z8] | several | - | - | -
TRANS-45-RXN2T-45-48-45-L2R-91-CCO-45-PM-45-FUNGI-93 | chloride [z8] -> chloride [z0] | several | - | NCU06624 or NCU06444 or NCU03784 | -
K-43--45-TRANS-45-RXN-45-L2R | generated O [cytosol] <-> K+ [z8] | several | - | - | -
FE-43-2-45-TRANS-45-RXN-45-L2R | generated O [cytosol] <-> Fe2+ [z8] | several | - | - | -
MG-43-2-45-TRANS-45-RXN-45-L2R | generated O [cytosol] <-> Mg2+ [z8] | several | - | - | -
NA-43--45-TRANS-45-RXN-45-L2R | generated O [cytosol] <-> Na+ [z8] | several | - | - | -
CARBON-45-DIOXIDE-45-TRANS-45-RXN-45-R2L | CO2 [z8] <-> generated O [cytosol] | several | - | - | -
CIT-45-TRANS-45-RXN-45-L2R | generated O [cytosol] -> CIT[CCO-EXTRACELLULAR] [z8] | several | - | - | -
WATER-45-TRANS-45-RXN-45-L2R | generated O [cytosol] <-> H2O [z8] | several | - | - | -
SUCROSE-45-TRANS-45-RXN-45-L2R | generated O [cytosol] <-> sucrose [z8] | several | - | - | -
BIOTIN-45-TRANS-45-RXN-45-L2R | generated O [cytosol] -> BIOTIN[CCO-EXTRACELLULAR] [z8] | several | - | - | -
AMMONIUM-45-TRANS-45-RXN-45-L2R | generated O [cytosol] <-> ammonia [z8] | several | - | - | -
TRANS-45-RXN2T-45-261-45-R2L-91-CCO-45-EXTRACELLULAR-93 | generated O [cytosol] -> xylitol [z8] | several | - | none (spontaneous) | -
TRANS-45-RXN2T-45-293-45-L2R-91-CCO-45-GLYOXYSOME-93 | dATP [z0] <-> dATP [z5] | several | - | NCU07578 | -
TRANS-45-RXN2T-45-14-45-L-45-ASPARTATE-47-PROTON-47--47-L-45-ASPARTATE-47-PROTON-46-39-46--45-L2R-91-CCO-45-PM-45-FUNGI-93 | L-aspartate [z8] + H+ [z8] -> L-aspartate [z0] + H+ [z0] | several | - | NCU05830 or mtr or NCU05776 or NCU05198 | -
TRANS-45-RXN2T-45-49-45-L-45-ASPARTATE-47--47-L-45-ASPARTATE-46-25-46--45-L2R-91-CCO-45-NUC-45-LUM-93 | L-aspartate [z0] -> L-aspartate [z4] | several | - | nap-1 | -
TRANS-45-RXN2T-45-40-45-L2R-91-CCO-45-PM-45-FUNGI-93 | Fe3+ [z8] -> Fe3+ [z0] | several | - | NCU02879 or NCU07564 or NCU06132 | -
TRANS-45-RXN2T-45-340-45-L2R-91-CCO-45-PM-45-FUNGI-93 | L-lysine [z8] + H+ [z8] -> L-lysine [z0] + H+ [z0] | several | - | mtr or NCU05830 or NCU05776 or NCU05198 | -
TRANS-45-RXN2T-45-139-45-LYS-47-PROTON-47--47-LYS-47-PROTON-46-23-46--45-L2R-91-CCO-45-VAC-45-MEM-93 | L-lysine [z0] + H+ [z3] -> L-lysine [z3] + H+ [z0] | several | - | NCU06231 | -
LYS-91-CCO-45-VAC-45-LUM-93--45-TRANS-45-RXN-45-R2L | L-lysine [z3] -> generated O [cytosol] | several | - | - | -
TRANS-45-RXN2T-45-18-45-N-45-ACETYL-45-D-45-GLUCOSAMINE-45-1-45-P-47-PROTON-47--47-N-45-ACETYL-45-D-45-GLUCOSAMINE-45-1-45-P-47-PROTON-46-69-46--45-L2R-91-CCO-45-PM-45-FUNGI-93 | N-acetyl-glucosamine-1-phosphate [z8] + H+ [z8] -> N-acetyl-glucosamine-1-phosphate [z0] + H+ [z0] | several | - | - | -
TRANS-45-RXN2T-45-324-45-L2R-91-CCO-45-GLYOXYSOME-93 | OPC-8:0 [z0] <-> OPC-8:0 [z5] | several | - | NCU06032 | -
TRANS-45-RXN2T-45-236-45-L2R-91-CCO-45-MIT-93 | H+ [z0] -> H+ [z6] | several | - | NCU00227 (can also be spontaneous) | -
TRANS-45-RXN2T-45-280-45-L2R-91-CCO-45-NUC-45-LUM-93 | ATP [z0] -> ATP [z4] | several | - | rgf3 or rgf1 or NCU07578 or NCU00316 or cdc24 | -
RXN2T-45-75-45-L2R-91-CCO-45-EXTRACELLULAR-93 | N-monomethylethanolamine [z8] -> N-monomethylethanolamine [z0] | several | - | - | -
CPD1F-45-129-45-BIOMASS-45-SINK-45-RXN-45-L2R | beta-carotene [z0] -> generated O [cytosol] | several | - | - | -
TRANS-45-RXN2T-45-306-45-L2R-91-CCO-45-MIT-93 | guanosine 2'-monophosphate [z0] <-> guanosine 2'-monophosphate [z6] | several | - | rgf3 or rgf1 or NCU07578 or NCU00316 or cdc24 | -
MYO-45-INOSITOL-45-TRANS-45-RXN-45-R2L | myo-inositol [z8] -> generated O [cytosol] | several | - | - | -
TRANS-45-RXN2T-45-32-45-R2L-91-CCO-45-GLYOXYSOME-93 | GTP [z5] <-> GTP [z0] | several | - | NCU01911 | -
TRANS-45-RXN2T-45-311-45-L2R-91-CCO-45-GLYOXYSOME-93 | 18-hydroxystearate [z0] <-> 18-hydroxystearate [z5] | several | - | NCU06032 | -
LYS-45-TRANS-45-RXN-45-R2L | L-lysine [z8] -> generated O [cytosol] | several | - | - | -
TRANS-45-RXN2T-45-346-45-L2R-91-CCO-45-EXTRACELLULAR-93 | propionate [z8] -> propionate [z0] | several | - | - | -
TRANS-45-RXN2T-45-313-45-L2R-91-CCO-45-GLYOXYSOME-93 | omega-hydroxy tetracosanoate [z0] <-> omega-hydroxy tetracosanoate [z5] | several | - | NCU06032 | -
TRANS-45-RXN2T-45-220-45-L2R-91-CCO-45-GLYOXYSOME-93 | CoA [z5] -> CoA [z0] | several | - | NCU08326 | -
TRANS-45-RXN2T-45-246-45-L2R-91-CCO-45-EXTRACELLULAR-93 | L-cystathionine [z8] -> L-cystathionine [z0] | several | - | - | -
CPD2T-45-85-45-TRANS-45-RXN-45-R2L | 1-20:0-2-18:0-diacylglycerol [z8] -> generated O [cytosol] | several | - | - | -
HYPOXANTHINE-45-TRANS-45-RXN-45-R2L | hypoxanthine [z8] -> generated O [cytosol] | several | - | - | -
ANTHRANILATE-45-TRANS-45-RXN-45-R2L | anthranilate [z8] -> generated O [cytosol] | several | - | - | -
TRANS-45-RXN2T-45-296-45-L2R-91-CCO-45-GLYOXYSOME-93 | dCMP [z0] <-> dCMP [z5] | several | - | NCU07578 | -
TRANS-45-RXN2T-45-14-45-HIS-47-PROTON-47--47-HIS-47-PROTON-46-23-46--45-L2R-91-CCO-45-PM-45-FUNGI-93 | L-histidine [z8] + H+ [z8] -> L-histidine [z0] + H+ [z0] | several | - | NCU05830 or mtr or NCU05776 or NCU05198 | -
TRANS-45-RXN2T-45-139-45-HIS-47-PROTON-47--47-HIS-47-PROTON-46-23-46--45-L2R-91-CCO-45-VAC-45-MEM-93 | L-histidine [z0] + H+ [z3] -> L-histidine [z3] + H+ [z0] | several | - | NCU06231 | -
HIS-91-CCO-45-VAC-45-LUM-93--45-TRANS-45-RXN-45-R2L | L-histidine [z3] -> generated O [cytosol] | several | - | - | -
URACIL-45-TRANS-45-RXN-45-R2L | uracil [z8] -> generated O [cytosol] | several | - | - | -
TRANS-45-RXN2T-45-283-45-L2R-91-CCO-45-GLYOXYSOME-93 | GMP [z0] <-> GMP [z5] | several | - | NCU07578 | -
NIACINAMIDE-45-TRANS-45-RXN-45-R2L | nicotinamide [z8] -> generated O [cytosol] | several | - | - | -
TRANS-45-RXN2T-45-335-45-L2R-91-CCO-45-PM-45-FUNGI-93 | H+ [z8] + L-tyrosine [z8] -> H+ [z0] + L-tyrosine [z0] | several | - | mtr or NCU05830 or NCU05776 or NCU05198 | -
TRANS-45-RXN2T-45-33-45-R2L-91-CCO-45-GLYOXYSOME-93 | GDP [z5] <-> GDP [z0] | several | - | NCU01911 | -
TRANS-45-RXN2T-45-234-45-GLY-47-PROTON-47--47-GLY-47-PROTON-46-23-46--45-L2R-91-CCO-45-EXTRACELLULAR-93 | glycine [z8] + H+ [z8] -> glycine [z0] + H+ [z0] | several | - | mtr | -
L-45-ASPARTATE-45-TRANS-45-RXN-45-R2L | L-aspartate [z8] -> generated O [cytosol] | several | - | - | -
TRANS-45-RXN2T-45-280-45-L2R-91-CCO-45-MIT-93 | ATP [z0] -> ATP [z6] | several | - | rgf3 or rgf1 or NCU07578 or NCU00316 or cdc24 | -
TRANS-45-RXN2T-45-279-45-L2R-91-CCO-45-MIT-93 | CTP [z0] <-> CTP [z6] | several | - | rgf3 or rgf1 or NCU07578 or NCU00316 or cdc24 | -
TRANS-45-RXN2T-45-22-45-L2R-91-CCO-45-PM-45-FUNGI-93 | H+ [z8] + L-quinate [z8] -> H+ [z0] + L-quinate [z0] | several | - | NCU00988 | -
PURINE-45-TRANS-45-RXN-45-R2L | purine [z8] -> generated O [cytosol] | several | - | - | -
3-45-HYDROXY-45-ANTHRANILATE-45-TRANS-45-RXN-45-R2L | 3-hydroxyanthranilate [z8] -> generated O [cytosol] | several | - | - | -
TRANS-45-RXN2T-45-287-45-L2R-91-CCO-45-GLYOXYSOME-93 | UDP [z0] <-> UDP [z5] | several | - | NCU07578 | -
TRANS-45-RXN2T-45-282-45-L2R-91-CCO-45-MIT-93 | inosine-5'-phosphate [z0] <-> inosine-5'-phosphate [z6] | several | - | rgf3 or rgf1 or NCU07578 or NCU00316 or cdc24 | -
TRANS-45-RXN2T-45-257-45-L2R-91-CCO-45-EXTRACELLULAR-93 | 3-hydroxyanthranilate [z8] -> 3-hydroxyanthranilate [z0] | several | - | - | -
ATPSYN-45-RXN-45-R2L-91-CCO-45-EXTRACELLULAR-93 | ATP [z0] + 3 H+ [z0] + H2O [z0] <-> ADP [z0] + 4 H+ [z8] + phosphate [z0] | several | - | NCU03544 or (vma-9 and vph-1 and vma-16 and vma-11 and vma-10 and vma-8 and vma-7 and vma-6 and vma-5 and vma-4 and vma-13 and vma-3 and vma-2 and vma-1) | -
TRANS-45-RXN2T-45-73-45-L2R-91-CCO-45-PM-45-FUNGI-93 | H+ [z8] + uracil [z8] -> H+ [z0] + uracil [z0] | several | - | NCU07334 | -
TRANS-45-RXN2T-45-302-45-L2R-91-CCO-45-MIT-93 | cyclic-AMP [z0] <-> cyclic-AMP [z6] | several | - | rgf3 or rgf1 or NCU07578 or NCU00316 or cdc24 | -
TRANS-45-RXN2T-45-309-45-L2R-91-CCO-45-PM-45-FUNGI-93 | 2-butanoate [z8] <-> 2-butanoate [z0] | several | - | NCU06032 | -
TRANS-45-RXN2T-45-309-45-L2R-91-CCO-45-GLYOXYSOME-93 | 2-butanoate [z0] <-> 2-butanoate [z5] | several | - | NCU06032 | -
TRANS-45-RXN2T-45-290-45-L2R-91-CCO-45-GLYOXYSOME-93 | dUTP [z0] <-> dUTP [z5] | several | - | NCU07578 | -
TRANS-45-RXN2T-45-285-45-L2R-91-CCO-45-GLYOXYSOME-93 | AMP [z0] <-> AMP [z5] | several | - | NCU07578 | -
TRANS-45-RXN2T-45-278-45-L2R-91-CCO-45-GLYOXYSOME-93 | UTP [z0] <-> UTP [z5] | several | - | NCU07578 | -
TRANS-45-RXN2T-45-295-45-L2R-91-CCO-45-MIT-93 | dUMP [z0] <-> dUMP [z6] | several | - | rgf3 or rgf1 or NCU07578 or NCU00316 or cdc24 | -
PHE-45-TRANS-45-RXN-45-R2L | L-phenylalanine [z8] -> generated O [cytosol] | several | - | - | -
TRANS-45-RXN2T-45-316-45-L2R-91-CCO-45-GLYOXYSOME-93 | 16-hydroxypalmitate [z0] <-> 16-hydroxypalmitate [z5] | several | - | NCU06032 | -
QUINATE-45-TRANS-45-RXN-45-R2L | L-quinate [z8] -> generated O [cytosol] | several | - | - | -
PRO-45-TRANS-45-RXN-45-R2L | L-proline [z8] -> generated O [cytosol] | several | - | - | -
TRANS-45-RXN2T-45-289-45-L2R-91-CCO-45-MIT-93 | dTTP [z0] <-> dTTP [z6] | several | - | rgf3 or rgf1 or NCU07578 or NCU00316 or cdc24 | -
TRANS-45-RXN2T-45-251-45-L2R-91-CCO-45-EXTRACELLULAR-93 | riboflavin [z8] -> riboflavin [z0] | several | - | - | -
TRANS-45-RXN2T-45-297-45-L2R-91-CCO-45-GLYOXYSOME-93 | dTDP [z0] <-> dTDP [z5] | several | - | NCU07578 | -
HCO3-45-TRANS-45-RXN-45-R2L | bicarbonate [z8] -> generated O [cytosol] | several | - | - | -
TRANS-45-RXN2T-45-269-45-L2R-91-CCO-45-PM-45-FUNGI-93 | D-methionine [z8] -> D-methionine [z0] | several | - | nap-1 | -
TRANS-45-RXN2T-45-269-45-L2R-91-CCO-45-MIT-93 | D-methionine [z0] -> D-methionine [z6] | several | - | nap-1 | -
TRANS-45-RXN-45-199-45-L2R-91-CCO-45-EXTRACELLULAR-93 | cytosine [z8] + H+ [z8] -> cytosine [z0] + H+ [z0] | several | - | - | -
TRANS-45-RXN2T-45-218-45-L2R-91-CCO-45-GLYOXYSOME-93 | H2O [z5] <-> H2O [z0] | several | - | NCU08052 (can also be spontaneous) | -
TRANS-45-RXN2T-45-334-45-L2R-91-CCO-45-PM-45-FUNGI-93 | H2O [z8] -> H2O [z0] | several | - | NCU01480 | -
ERGOSTEROL-45-BIOMASS-45-SINK-45-RXN-45-L2R | ergosterol [z0] -> generated O [cytosol] | several | - | - | -
TRANS-45-RXN2T-45-256-45-L2R-91-CCO-45-EXTRACELLULAR-93 | N-dimethylethanolamine [z8] -> N-dimethylethanolamine [z0] | several | - | - | -
L-45-ALPHA-45-ALANINE-45-TRANS-45-RXN-45-R2L | L-alanine [z8] -> generated O [cytosol] | several | - | - | -
TRANS-45-RXN2T-45-300-45-L2R-91-CCO-45-MIT-93 | dCDP [z0] <-> dCDP [z6] | several | - | rgf3 or rgf1 or NCU07578 or NCU00316 or cdc24 | -
TRANS-45-RXN2T-45-244-45-L2R-91-CCO-45-EXTRACELLULAR-93 | nicotinamide [z8] -> nicotinamide [z0] | several | - | - | -
TRANS-45-RXN2T-45-342-45-L2R-91-CCO-45-PM-45-FUNGI-93 | L-alanine [z8] + H+ [z8] -> L-alanine [z0] + H+ [z0] | several | - | mtr or NCU05830 or NCU05776 or NCU05198 | -
TRANS-45-RXN2T-45-274-45-L2R-91-CCO-45-MIT-93 | L-alanine [z0] -> L-alanine [z6] | several | - | nap-1 | -
LEU-45-TRANS-45-RXN-45-R2L | L-leucine [z8] -> generated O [cytosol] | several | - | - | -
TRANS-45-RXN2T-45-218-45-L2R-91-CCO-45-PM-45-FUNGI-93 | H2O [z0] -> H2O [z8] | several | - | NCU08052 (can also be spontaneous) | -
TRANS-45-RXN2T-45-91-45-GLUCONATE-47-PROTON-47--47-GLUCONATE-47-PROTON-46-35-46--45-L2R-91-CCO-45-PM-45-FUNGI-93 | D-gluconate [z8] + H+ [z8] -> D-gluconate [z0] + H+ [z0] | several | - | NCU16534 | -
TRANS-45-RXN2T-45-11-45-L2R-91-CCO-45-PM-45-FUNGI-93 | L-proline [z8] + H+ [z8] -> L-proline [z0] + H+ [z0] | several | - | NCU00721 or NCU04468 | -
TRANS-45-RXN2T-45-218-45-R2L-91-CCO-45-PM-45-FUNGI-93 | H2O [z8] -> H2O [z0] | several | - | NCU08052 (can also be spontaneous) | -
TRANS-45-RXN2T-45-292-45-L2R-91-CCO-45-MIT-93 | dCTP [z0] <-> dCTP [z6] | several | - | rgf3 or rgf1 or NCU07578 or NCU00316 or cdc24 | -
ARG-45-TRANS-45-RXN-45-R2L | L-arginine [z8] -> generated O [cytosol] | several | - | - | -
TRANS-45-RXN2T-45-236-45-L2R-91-CCO-45-NUC-45-LUM-93 | H+ [z4] -> H+ [z0] | several | - | NCU00227 (can also be spontaneous) | -
TRP-45-TRANS-45-RXN-45-R2L | L-tryptophan [z8] -> generated O [cytosol] | several | - | - | -
RXN2T-45-70-45-R2L-91-CCO-45-MIT-93 | H+ [z6] + H2O [z6] -> generated O [cytosol] | several | - | none (spontaneous) | -
MET-45-TRANS-45-RXN-45-R2L | L-methionine [z8] -> generated O [cytosol] | several | - | - | -
TRANS-45-RXN2T-45-301-45-L2R-91-CCO-45-MIT-93 | 2'-deoxyadenosine-5'-diphosphate [z0] <-> 2'-deoxyadenosine-5'-diphosphate [z6] | several | - | rgf3 or rgf1 or NCU07578 or NCU00316 or cdc24 | -
TRANS-45-RXN2T-45-280-45-L2R-91-CCO-45-GLYOXYSOME-93 | ATP [z0] <-> ATP [z5] | several | - | NCU07578 | -
P-45-AMINO-45-BENZOATE-45-TRANS-45-RXN-45-R2L | p-aminobenzoate [z8] -> generated O [cytosol] | several | - | - | -
TRANS-45-RXN2T-45-294-45-L2R-91-CCO-45-MIT-93 | dTMP [z0] <-> dTMP [z6] | several | - | rgf3 or rgf1 or NCU07578 or NCU00316 or cdc24 | -
TRANS-45-RXN2T-45-239-45-L2R-91-CCO-45-GLYOXYSOME-93 | acetyl-CoA [z0] <-> acetyl-CoA [z5] | several | - | - | -
TRANS-45-RXN2T-45-223-45-L2R-91-CCO-45-GLYOXYSOME-93 | NAD+ [z5] <-> NAD+ [z0] | several | - | NCU08941 | -
LACTOSE-45-TRANS-45-RXN-45-R2L | lactose [z8] -> generated O [cytosol] | several | - | - | -
TRANS-45-RXN2T-45-143-45-L2R-91-CCO-45-PM-45-FUNGI-93 | Fe3+ [z8] + H+ [z8] -> Fe3+ [z0] + H+ [z0] | several | - | NCU03497 | -
CPD-45-5602-45-TRANS-45-RXN-45-R2L | N-dimethylethanolamine [z8] -> generated O [cytosol] | several | - | - | -
TRANS-45-RXN2T-45-267-45-L2R-91-CCO-45-PM-45-FUNGI-93 | 1-20:0-2-18:0-diacylglycerol [z8] <-> 1-20:0-2-18:0-diacylglycerol [z0] | several | - | NCU01993 | -
GALACTOSE-45-TRANS-45-RXN-45-R2L | beta-D-galactose [z8] -> generated O [cytosol] | several | - | - | -
CPD2T-45-22-45-TRANS-45-RXN-45-R2L | 1-18:0-2-20:4-phosphatidate [z8] -> generated O [cytosol] | several | - | - | -
TRANS-45-RXN2T-45-13-45-L2R-91-CCO-45-PM-45-FUNGI-93 | formate [z8] <-> formate [z0] | several | - | NCU00758 | -
SER-45-TRANS-45-RXN-45-R2L | L-serine [z8] -> generated O [cytosol] | several | - | - | -
TRANS-45-RXN2T-45-272-45-L2R-91-CCO-45-PM-45-FUNGI-93 | L-homocysteine [z8] -> L-homocysteine [z0] | several | - | nap-1 | -
TRANS-45-RXN-45-198-45-L2R-91-CCO-45-EXTRACELLULAR-93 | adenine [z8] + H+ [z8] -> adenine [z0] + H+ [z0] | several | - | - | -
TRANS-45-RXN2T-45-320-45-L2R-91-CCO-45-GLYOXYSOME-93 | palmitate [z0] <-> palmitate [z5] | several | - | NCU06032 | -
TRANS-45-RXN2T-45-336-45-L2R-91-CCO-45-PM-45-FUNGI-93 | H+ [z8] + L-tryptophan [z8] -> H+ [z0] + L-tryptophan [z0] | several | - | mtr or NCU05830 or NCU05776 or NCU05198 | -
RXN2T-45-541-45-L2R | a cellodextrin [z8] -> a cellodextrin [z0] | several | - | - | -
TRANS-45-RXN2T-45-341-45-L2R-91-CCO-45-PM-45-FUNGI-93 | L-leucine [z8] + H+ [z8] -> L-leucine [z0] + H+ [z0] | several | - | mtr or NCU05830 or NCU05776 or NCU05198 | -
TRANS-45-RXN2T-45-288-45-L2R-91-CCO-45-MIT-93 | CDP [z0] <-> CDP [z6] | several | - | rgf3 or rgf1 or NCU07578 or NCU00316 or cdc24 | -
TRANS-45-RXN2T-45-297-45-L2R-91-CCO-45-MIT-93 | dTDP [z0] <-> dTDP [z6] | several | - | rgf3 or rgf1 or NCU07578 or NCU00316 or cdc24 | -
TRANS-45-RXN2T-45-67-45-L2R-91-CCO-45-PM-45-FUNGI-93 | myo-inositol [z8] + H+ [z8] -> myo-inositol [z0] + H+ [z0] | several | - | NCU06846 | -
TRANS-45-RXN2T-45-35-45-L2R-91-CCO-45-PM-45-FUNGI-93 | L-methionine [z8] + H+ [z8] -> L-methionine [z0] + H+ [z0] | several | - | NCU10675 or NCU07754 or NCU04942 or NCU02195 | -
TRANS-45-RXN2T-45-299-45-L2R-91-CCO-45-MIT-93 | 2'-deoxyguanosine-5'-diphosphate [z0] <-> 2'-deoxyguanosine-5'-diphosphate [z6] | several | - | rgf3 or rgf1 or NCU07578 or NCU00316 or cdc24 | -
GTP-45-TRANS-45-RXN-45-R2L | GTP [z8] -> generated O [cytosol] | several | - | - | -
TRANS-45-RXN2T-45-190-45-FUM-47--47-FUM-46-9-46--45-L2R-91-CCO-45-EXTRACELLULAR-93 | fumarate [z8] -> fumarate [z0] | several | - | NCU01514 | -
TRANS-45-RXN2T-45-82-45-L2R-91-CCO-45-MIT-93 | fumarate [z0] <-> fumarate [z6] | several | - | NCU08561 | -
TRANS-45-RXN2T-45-329-45-L2R-91-CCO-45-GLYOXYSOME-93 | 13(S)-hydroperoxylinolenate [z0] <-> 13(S)-hydroperoxylinolenate [z5] | several | - | NCU06032 | -
ALPHA-45-GLUCOSE-45-TRANS-45-RXN-45-R2L | alpha-D-glucose [z8] -> generated O [cytosol] | several | - | - | -
RXN-45-9615-45-L2R-91-CCO-45-EXTRACELLULAR-93 | ammonia [z8] -> ammonia [z0] | several | - | NCU01065 or NCU05843 or NCU03257 or NCU06613 | -
TRANS-45-RXN2T-45-234-45-GLN-47-PROTON-47--47-GLN-47-PROTON-46-23-46--45-L2R-91-CCO-45-EXTRACELLULAR-93 | L-glutamine [z8] + H+ [z8] -> L-glutamine [z0] + H+ [z0] | several | - | mtr | -
TRANS-45-RXN2T-45-266-45-L2R-91-CCO-45-MIT-93 | L-glutamine [z0] + H+ [z0] -> L-glutamine [z6] + H+ [z6] | several | - | mtr | -
TRANS-45-RXN2T-45-49-45-GLN-47--47-GLN-46-9-46--45-L2R-91-CCO-45-NUC-45-LUM-93 | L-glutamine [z0] -> L-glutamine [z4] | several | - | nap-1 | -
THR-45-TRANS-45-RXN-45-R2L | L-threonine [z8] -> generated O [cytosol] | several | - | - | -
3-46-6-46-3-46-6-45-RXN-45-L2R-91-CCO-45-EXTRACELLULAR-93 | ATP [z0] + H2O [z0] -> ADP [z0] + H+ [z8] + phosphate [z0] | several | - | pma-1 | -
TRANS-45-RXN2T-45-279-45-L2R-91-CCO-45-GLYOXYSOME-93 | CTP [z0] <-> CTP [z5] | several | - | NCU07578 | -
TRANS-45-RXN2T-45-236-45-L2R-91-CCO-45-EXTRACELLULAR-93 | H+ [z8] -> H+ [z0] | several | - | NCU00227 (can also be spontaneous) | -
TRANS-45-RXN2T-45-157-45-L2R-91-CCO-45-NUC-45-LUM-93 | phosphate [z4] -> phosphate [z0] | several | - | NCU07465 or NCU05390 | -
TRANS-45-RXN2T-45-231-45-L2R-91-CCO-45-MIT-93 | oxygen [z0] <-> oxygen [z6] | several | - | none (spontaneous) | -
CYS-45-TRANS-45-RXN-45-R2L | L-cysteine [z8] -> generated O [cytosol] | several | - | - | -
GLYCEROL-45-TRANS-45-RXN-45-R2L | glycerol [z8] -> generated O [cytosol] | several | - | - | -
ACET-45-TRANS-45-RXN-45-R2L | acetate [z8] -> generated O [cytosol] | several | - | - | -
TRANS-45-RXN2T-45-219-45-L2R | cellobiose [z8] -> cellobiose [z0] | several | - | cdt-2 or cdt-1 | -
UREA-45-TRANS-45-RXN-45-R2L | urea [z8] -> generated O [cytosol] | several | - | - | -
TRANS-45-RXN2T-45-301-45-L2R-91-CCO-45-GLYOXYSOME-93 | 2'-deoxyadenosine-5'-diphosphate [z0] <-> 2'-deoxyadenosine-5'-diphosphate [z5] | several | - | NCU07578 | -
TRANS-45-RXN2T-45-319-45-L2R-91-CCO-45-GLYOXYSOME-93 | stearate [z0] <-> stearate [z5] | several | - | NCU06032 | -
TRANS-45-RXN2T-45-18-45-GLYCERALD-47-PROTON-47--47-GLYCERALD-47-PROTON-46-35-46--45-L2R-91-CCO-45-PM-45-FUNGI-93 | D-glyceraldehyde [z8] + H+ [z8] -> D-glyceraldehyde [z0] + H+ [z0] | several | - | - | -
TRANS-45-RXN2T-45-18-45-BETA-45-L-45-ARABINOSE-47-PROTON-47--47-BETA-45-L-45-ARABINOSE-47-PROTON-46-49-46--45-L2R-91-CCO-45-PM-45-FUNGI-93 | beta-L-arabinopyranose [z8] + H+ [z8] -> beta-L-arabinopyranose [z0] + H+ [z0] | several | - | - | -
TRANS-45-RXN2T-45-81-45-L2R-91-CCO-45-PM-45-FUNGI-93 | phosphate [z8] -> phosphate [z0] | several | - | pho-5 or NCU08743 | -
TRANS-45-RXN2T-45-314-45-L2R-91-CCO-45-GLYOXYSOME-93 | omega-hydroxy behenate [z0] <-> omega-hydroxy behenate [z5] | several | - | NCU06032 | -
TRANS-45-RXN2T-45-258-45-L2R-91-CCO-45-EXTRACELLULAR-93 | 3-hydroxy-L-kynurenine [z8] -> 3-hydroxy-L-kynurenine [z0] | several | - | - | -
SO3-45-TRANS-45-RXN-45-R2L | sulfite [z8] -> generated O [cytosol] | several | - | - | -
TRANS-45-RXN2T-45-299-45-L2R-91-CCO-45-GLYOXYSOME-93 | 2'-deoxyguanosine-5'-diphosphate [z0] <-> 2'-deoxyguanosine-5'-diphosphate [z5] | several | - | NCU07578 | -
TRANS-45-RXN2T-45-57-45-L2R-91-CCO-45-PM-45-FUNGI-93 | L-arginine [z8] + H+ [z0] -> L-arginine [z0] + H+ [z8] | several | - | NCU06231 or pmb | -
TRANS-45-RXN2T-45-57-45-L2R-91-CCO-45-VAC-45-MEM-93 | L-arginine [z0] + H+ [z3] -> L-arginine [z3] + H+ [z0] | several | - | NCU06231 or pmb | -
ARG-91-CCO-45-VAC-45-LUM-93--45-TRANS-45-RXN-45-R2L | L-arginine [z3] -> generated O [cytosol] | several | - | - | -
TRANS-45-RXN2T-45-322-45-L2R-91-CCO-45-GLYOXYSOME-93 | alpha-linolenate [z0] <-> alpha-linolenate [z5] | several | - | NCU06032 | -
L-45-CITRULLINE-45-TRANS-45-RXN-45-R2L | L-citrulline [z8] -> generated O [cytosol] | several | - | - | -
TRANS-45-RXN2T-45-75-45-L2R-91-CCO-45-PM-45-FUNGI-93 | (R)-pantothenate [z8] + H+ [z8] -> (R)-pantothenate [z0] + H+ [z0] | several | - | NCU07620 | -
TRANS-45-RXN2T-45-18-45-DIHYDROXYACETONE-47-PROTON-47--47-DIHYDROXYACETONE-47-PROTON-46-49-46--45-L2R-91-CCO-45-PM-45-FUNGI-93 | dihydroxy-acetone [z8] + H+ [z8] -> dihydroxy-acetone [z0] + H+ [z0] | several | - | - | -
TRANS-45-RXN2T-45-232-45-L2R-91-CCO-45-GLYOXYSOME-93 | CO2 [z5] <-> CO2 [z0] | several | - | none (spontaneous) | -
TRANS-45-RXN2T-45-284-45-L2R-91-CCO-45-GLYOXYSOME-93 | CMP [z0] <-> CMP [z5] | several | - | NCU07578 | -
TRANS-45-RXN2T-45-288-45-L2R-91-CCO-45-GLYOXYSOME-93 | CDP [z0] <-> CDP [z5] | several | - | NCU07578 | -
TRANS-45-RXN2T-45-276-45-L2R-91-CCO-45-PM-45-FUNGI-93 | L-glutamine [z8] -> L-glutamine [z0] | several | - | nap-1 | -
TRANS-45-RXN2T-45-323-45-L2R-91-CCO-45-GLYOXYSOME-93 | linoleate [z0] <-> linoleate [z5] | several | - | NCU06032 | -
TRANS-45-RXN2T-45-345-45-L2R-91-CCO-45-PM-45-FUNGI-93 | 1-arachadoylglycerol 3-phosphate [z8] + H+ [z8] -> 1-arachadoylglycerol 3-phosphate [z0] + H+ [z0] | several | - | NCU04809 | -
TRANS-45-RXN2T-45-289-45-L2R-91-CCO-45-GLYOXYSOME-93 | dTTP [z0] <-> dTTP [z5] | several | - | NCU07578 | -
TRANS-45-RXN2T-45-298-45-L2R-91-CCO-45-GLYOXYSOME-93 | dUDP [z0] <-> dUDP [z5] | several | - | NCU07578 | -
TRANS-45-RXN2T-45-231-45-L2R-91-CCO-45-GLYOXYSOME-93 | oxygen [z0] <-> oxygen [z5] | several | - | none (spontaneous) | -
TRANS-45-RXN2T-45-282-45-L2R-91-CCO-45-GLYOXYSOME-93 | inosine-5'-phosphate [z0] <-> inosine-5'-phosphate [z5] | several | - | NCU07578 | -
TRANS-45-RXN2T-45-86-45-L2R-91-CCO-45-PM-45-FUNGI-93 | guanine [z8] -> guanine [z0] | several | - | NCU09758 | -
TRANS-45-RXN2T-45-332-45-L2R-91-CCO-45-PM-45-FUNGI-93 | sulfite [z8] -> sulfite [z0] | several | - | NCU01480 | -
TRANS-45-RXN2T-45-240-45-L2R-91-CCO-45-GLYOXYSOME-93 | NADH [z5] <-> NADH [z0] | several | - | - | -
TRANS-45-RXN2T-45-294-45-L2R-91-CCO-45-GLYOXYSOME-93 | dTMP [z0] <-> dTMP [z5] | several | - | NCU07578 | -
TRANS-45-RXN2T-45-290-45-L2R-91-CCO-45-MIT-93 | dUTP [z0] <-> dUTP [z6] | several | - | rgf3 or rgf1 or NCU07578 or NCU00316 or cdc24 | -
TRANS-45-RXN2T-45-305-45-L2R-91-CCO-45-MIT-93 | adenosine 2'-monophosphate [z0] <-> adenosine 2'-monophosphate [z6] | several | - | rgf3 or rgf1 or NCU07578 or NCU00316 or cdc24 | -
HOMO-45-SER-45-TRANS-45-RXN-45-R2L | L-homoserine [z8] -> generated O [cytosol] | several | - | - | -
TRANS-45-RXN2T-45-303-45-L2R-91-CCO-45-MIT-93 | uridine 2'-monophosphate [z0] <-> uridine 2'-monophosphate [z6] | several | - | rgf3 or rgf1 or NCU07578 or NCU00316 or cdc24 | -
TRANS-45-RXN2T-45-307-45-L2R-91-CCO-45-GLYOXYSOME-93 | lignocerate [z0] <-> lignocerate [z5] | several | - | NCU06032 | -
TRANS-45-RXN2T-45-225-45-L2R-91-CCO-45-NUC-45-LUM-93 | ADP [z4] + ATP [z0] + H+ [z4] -> ADP [z0] + ATP [z4] + H+ [z0] | several | - | aac | -
TRANS-45-RXN2T-45-88-45-L2R-91-CCO-45-PM-45-FUNGI-93 | urea [z8] -> urea [z0] | several | - | NCU09909 | -
TRANS-45-RXN2T-45-223-45-L2R-91-CCO-45-MIT-93 | NAD+ [z0] <-> NAD+ [z6] | several | - | NCU08941 | -
TRANS-45-RXN2T-45-252-45-L2R-91-CCO-45-EXTRACELLULAR-93 | p-aminobenzoate [z8] -> p-aminobenzoate [z0] | several | - | - | -
TRANS-45-RXN2T-45-33-45-L2R-91-CCO-45-MIT-93 | GDP [z0] -> GDP [z6] | several | - | NCU01911 | -
RXN-45-9615-45-L2R-91-CCO-45-MIT-93 | ammonia [z0] <-> ammonia [z6] | several | - | NCU01065 or NCU05843 or NCU03257 or NCU06613 | -
TRANS-45-RXN2T-45-87-45-L2R-91-CCO-45-PM-45-FUNGI-93 | UDP-D-galactose [z8] -> UDP-D-galactose [z0] | several | - | NCU09792 | -
TRANS-45-RXN2T-45-363-45-L2R-91-CCO-45-PM-45-FUNGI-93 | beta-D-glucose [z2] + H+ [z2] -> beta-D-glucose [z0] + H+ [z0] | several | - | hgt-1 | -